Vitamin B2 metabolism in Bacillus thuringiensis Bt407
Subsystem of AGORA2 Bacillus thuringiensis Bt407, a genome-scale metabolic model of Bacillus thuringiensis Bt407, version 2.01. It holds 11 reactions and 13 genes.

1. 3,4-Dihydroxy-2-butanone-4-phosphate synthase, EC 4.1.99.12
   D-ribulose 5-phosphate(2-) → 3,4-dihydroxy-2-butanone 4-phosphate + Formate + H+  (cytosol)
   Genes: (BTB_RS16915 or BTB_RS20870) and BTB_RS20870
   MetaNetX MNXR26412

2. riboflavin synthase, EC 2.5.1.9
   4-(1-D-Ribitylamino)-5-aminouracil + 3,4-dihydroxy-2-butanone 4-phosphate → 6,7-Dimethyl-8-(1-D-ribityl)lumazine + 2 H2O + phosphate  (cytosol)
   Genes: BTB_RS20875
   MetaNetX MNXR82301

3. riboflavin synthase, EC 2.5.1.9
   2 6,7-Dimethyl-8-(1-D-ribityl)lumazine → 4-(1-D-Ribitylamino)-5-aminouracil + Riboflavin  (cytosol)
   Genes: BTB_RS20865
   MetaNetX MNXR84099

4. Riboflavin Kinase, EC 2.7.1.26
   ATP + Riboflavin → ADP + FMN + H+  (cytosol)
   Genes: BTB_RS19310 and BTB_RS19310
   KEGG R00549; MetaNetX MNXR103429

5. FMN Adenylyltransferase, EC 2.7.7.2
   ATP + FMN + H+ → FAD + Diphosphate  (cytosol)
   Genes: BTB_RS19310 and BTB_RS19310
   Rhea 17240; KEGG R00161; MetaNetX MNXR95501

6. Ferroxidase, EC 1.16.3.1
   4 Fe2+ + 4 H+ + O2 → 4 Fe3+ + 2 H2O  (cytosol)
   Genes: BTB_RS10240 or BTB_RS25910
   MetaNetX MNXR2250

7. GTP cyclohydrolase II, EC 3.5.4.25
   GTP + 3 H2O → 2,5-Diamino-6-hydroxy-4-(5-phosphoribosylamino)-pyrimidine + Formate + 2 H+ + Diphosphate  (cytosol)
   Genes: BTB_RS16915 or BTB_RS20870
   MetaNetX MNXR2835

8. diaminohydroxyphosphoribosylaminopyrimidine deaminase, EC 3.5.4.26
   2,5-Diamino-6-hydroxy-4-(5-phosphoribosylamino)-pyrimidine + H2O + H+ → 5-Amino-6-(5-phosphoribosylamino)uracil + Ammonium  (cytosol)
   Genes: BTB_RS20860 and BTB_RS20860
   MetaNetX MNXR82287

9. 5-amino-6-(5-phosphoribosylamino)uracil reductase, EC 1.1.1.193
   5-Amino-6-(5-phosphoribosylamino)uracil + H+ + NADPH → 5-Amino-6-(5-phosphoribitylamino)uracil + NADP+  (cytosol)
   Genes: BTB_RS20860
   MetaNetX MNXR745

10. GTP diphosphokinase, EC 2.7.6.5
   ATP + GTP → AMP + Guanosine 3-diphosphate 5-triphosphate + H+  (cytosol)
   Genes: (BTB_RS30375 or BTB_RS22360) or (BTB_RS22060 or BTB_RS06165)
   MetaNetX MNXR69192

11. 5-Nucleotidase (dTMP), EC 3.1.3.35, 3.1.3.5, 3.1.3.89
   H2O + NMN → phosphate + N-Ribosylnicotinamide  (cytosol)
   Genes: BTB_RS20815
   MetaNetX MNXR15016